icosapentaenoate biosynthesis III (8-desaturase, mammals) in an organism or community that the file does not name
Subsystem of filtered-Reactions.tbl (DriesClose/Validation-PaRMMoSaHN), a genome-scale metabolic model of an organism or community that the file does not name. It holds 33 reactions.

1. Butanoate:CoA ligase (AMP-forming), EC 6.2.1.3
   ATP + CoA + Butyrate → PPi + H+ + AMP + Butyryl-CoA  (cytosol)

2. Palmitate:CoA ligase (AMP-forming), EC 6.2.1.3
   ATP + CoA + Palmitate → PPi + H+ + AMP + Palmitoyl-CoA  (cytosol)

3. FACOAL140(ISO), EC 6.2.1.3
   ATP + CoA + fa1 → PPi + AMP + fa1coa  (cytosol)

4. FACOAL150(anteiso), EC 6.2.1.3
   ATP + CoA + fa4 → PPi + AMP + fa4coa  (cytosol)

5. FACOAL150(ISO), EC 6.2.1.3
   ATP + CoA + fa3 → PPi + AMP + fa3coa  (cytosol)

6. FACOAL160(ISO), EC 6.2.1.3
   ATP + CoA + fa6 → PPi + AMP + fa6coa  (cytosol)

7. FACOAL170(anteiso), EC 6.2.1.3
   ATP + CoA + fa12 → PPi + AMP + fa12coa  (cytosol)

8. FACOAL170(ISO), EC 6.2.1.3
   ATP + CoA + fa11 → PPi + AMP + fa11coa  (cytosol)

9. acyl-coenzyme A ligase, EC 6.2.1.3
   ATP + CoA + Myristic acid → PPi + H+ + AMP + Myristoyl-CoA  (cytosol)

10. fatty-acid-CoA ligase (decanoate transport via vectoral Co-A coupling), EC 6.2.1.3
   ATP [cytosol] + CoA [cytosol] + H+ [extracellular space] + Decanoate [extracellular space] → PPi [cytosol] + 2 H+ [cytosol] + AMP [cytosol] + Decanoyl-CoA [cytosol]

11. fatty-acid-CoA ligase (dodecanoate transport via vectoral Co-A coupling), EC 6.2.1.3
   ATP [cytosol] + CoA [cytosol] + H+ [extracellular space] + ddca [extracellular space] → PPi [cytosol] + 2 H+ [cytosol] + AMP [cytosol] + Lauroyl-CoA [cytosol]

12. fatty-acid-CoA ligase (tetradecanoate transport via vectoral Co-A coupling), EC 6.2.1.3
   ATP [cytosol] + CoA [cytosol] + H+ [extracellular space] + Myristic acid [extracellular space] → PPi [cytosol] + 2 H+ [cytosol] + AMP [cytosol] + Myristoyl-CoA [cytosol]

13. fatty-acid-CoA ligase (tetradecenoate transport via vectoral Co-A coupling), EC 6.2.1.3
   ATP [cytosol] + CoA [cytosol] + H+ [extracellular space] + tetradecenoate [extracellular space] → PPi [cytosol] + H+ [cytosol] + AMP [cytosol] + Tetradecenoyl-CoA [cytosol]

14. fatty-acid-CoA ligase (hexadecanoate transport via vectoral Co-A coupling), EC 6.2.1.3
   ATP [cytosol] + CoA [cytosol] + H+ [extracellular space] + Palmitate [extracellular space] → PPi [cytosol] + 2 H+ [cytosol] + AMP [cytosol] + Palmitoyl-CoA [cytosol]

15. fatty-acid-CoA ligase (hexadecenoate transport via vectoral Co-A coupling), EC 6.2.1.3
   ATP [cytosol] + CoA [cytosol] + H+ [extracellular space] + hexadecenoate [extracellular space] → PPi [cytosol] + H+ [cytosol] + AMP [cytosol] + Hexadecenoyl-CoA [cytosol]

16. fatty-acid-CoA ligase (octadecanoate transport via vectoral Co-A coupling), EC 6.2.1.3
   ATP [cytosol] + CoA [cytosol] + H+ [extracellular space] + ocdca [extracellular space] → PPi [cytosol] + 2 H+ [cytosol] + AMP [cytosol] + strcoa [cytosol]

17. fatty-acid-CoA ligase (octadecenoate transport via vectoral Co-A coupling), EC 6.2.1.3
   ATP [cytosol] + CoA [cytosol] + H+ [extracellular space] + octadecenoate [extracellular space] → PPi [cytosol] + H+ [cytosol] + AMP [cytosol] + Octadecenoyl-CoA [cytosol]

18. fatty-acid-CoA ligase (hexanoate transport via vectoral Co-A coupling), EC 6.2.1.3
   ATP [cytosol] + CoA [cytosol] + H+ [extracellular space] + Hexanoate [extracellular space] → PPi [cytosol] + 2 H+ [cytosol] + AMP [cytosol] + Hexanoyl-CoA [cytosol]

19. fatty-acid-CoA ligase (octanoate transport via vectoral Co-A coupling), EC 6.2.1.3
   ATP [cytosol] + CoA [cytosol] + H+ [extracellular space] + octanoate [extracellular space] → PPi [cytosol] + 2 H+ [cytosol] + AMP [cytosol] + Octanoyl-CoA [cytosol]

20. octanoyl-CoA ligase, EC 6.2.1.3
   ATP + CoA + octanoate → PPi + H+ + AMP + Octanoyl-CoA  (cytosol)

21. fatty-acid--CoA ligase (octadecynoate), EC 6.2.1.3
   ATP + CoA + octadecynoate → PPi + AMP + Octadecynoyl-CoA  (cytosol)

22. acyl-coenzyme A ligase, EC 6.2.1.3
   ATP + CoA + ocdca → PPi + H+ + AMP + strcoa  (cytosol)

23. acyl-coenzyme A ligase, EC 6.2.1.3
   ATP + CoA + ddca → PPi + H+ + AMP + Lauroyl-CoA  (cytosol)

24. fatty-acid--CoA ligase (decanoate), peroxisomal, EC 6.2.1.3
   ATP + CoA + Decanoate → PPi + H+ + AMP + Decanoyl-CoA  (cytosol)

25. fatty-acid--CoA ligase (Iso-C16:1), EC 6.2.1.3
   ATP + CoA + Fatty acid (Iso-C16:1) ⇌ PPi + H+ + AMP + Iso-C16:1 CoA  (cytosol)

26. fatty-acid--CoA ligase (anteiso-C17:1), EC 6.2.1.3
   ATP + CoA + Fatty acid (Anteiso-C17:1) ⇌ PPi + H+ + AMP + Anteiso-C17:1 CoA  (cytosol)

27. fatty-acid--CoA ligase (Iso-C17:1), EC 6.2.1.3
   ATP + CoA + Fatty acid (Iso-C17:1) ⇌ PPi + H+ + AMP + Iso-C17:1 CoA  (cytosol)

28. fatty-acid--CoA ligase (Iso-C14:0), EC 6.2.1.3
   ATP + CoA + fa1 → PPi + AMP + Iso-C14:0 CoA  (cytosol)

29. fatty-acid--CoA ligase (anteiso-C15:0), EC 6.2.1.3
   ATP + CoA + fa4 → PPi + AMP + Anteiso-C15:0 CoA  (cytosol)

30. fatty-acid--CoA ligase (Iso-C15:0), EC 6.2.1.3
   ATP + CoA + fa3 → PPi + AMP + Iso-C15:0 CoA  (cytosol)

31. fatty-acid--CoA ligase (Iso-C16:0), EC 6.2.1.3
   ATP + CoA + fa6 → PPi + AMP + Iso-C16:0 CoA  (cytosol)

32. fatty-acid--CoA ligase (Iso-C17:0), EC 6.2.1.3
   ATP + CoA + fa11 → PPi + AMP + Iso-C17:0 CoA  (cytosol)

33. acyl coa transferase (c18:1(c9)), EC 6.2.1.3
   ATP + CoA + Oleate → PPi + H+ + AMP + cis-octadec-9-enoyl-coa  (cytosol)